Fatty acid oxidation in Homo sapiens (part 2 of 3)
Subsystem of blankName (saracardoso/Metabolic_Models), a genome-scale metabolic model of Homo sapiens. It holds 455 reactions and 65 genes.

- (S)-3-hydroxytetradecanoyl-CoA [mitochondria] <-> (S)-3-hydroxytetradecanoyl-CoA [cytosol]. Transport of (S)-3-Hydroxytetradecanoyl Coenzyme A from Mitochondria into the Cytosol, encoded by DBI. PMID 20511713, 11859412, 16908521, 8001684.
- FAD + H2O + palmitoyl-CoA -> FADH2 + 3-Hydroxyhexadecanoyl Coenzyme A in the mitochondria. Fatty Acid Beta Oxidation (C16->C16Oh), Mitochondrial, encoded by ACADVL and HADHA. PMID 9510849, 10657369.
- 3-Hydroxyhexadecanoyl Coenzyme A [mitochondria] <-> 3-Hydroxyhexadecanoyl Coenzyme A [cytosol]. Transport of 3-Hydroxyhexadecanoylcoa from Mitochondria into the Cytosol, encoded by DBI. PMID 20511713, 11859412, 16908521, 8001684.
- FAD + H2O + stearoyl-CoA -> FADH2 + (S)-3-Hydroxyoctadecanoyl Coenzyme A in the mitochondria. Fatty Acid Beta Oxidation (C18->C18Oh), Mitochondrial, encoded by ACADVL and HADHA. PMID 11751554.
- (S)-3-Hydroxyoctadecanoyl Coenzyme A [mitochondria] <-> (S)-3-Hydroxyoctadecanoyl Coenzyme A [cytosol]. Transport of (S)-3-Hydroxyoctadecanoyl Coenzyme A from Mitochondria into the Cytosol, encoded by DBI. PMID 20511713, 11859412, 16908521, 8001684.
- CoA + dihomo-gamma-linolenoyl-CoA + FAD + H2O + NAD+ -> acetyl-CoA + FADH2 + gamma-linolenoyl-CoA + H+ + NADH in the mitochondria. Beta Oxidation of Fatty Acid (EC 4.2.1.74), encoded by ACADM or ACADS.
- 5 CoA + gamma-linolenoyl-CoA + 5 H2O + 5 NAD+ + 2 O2 -> 5 acetyl-CoA + 5 H+ + 2 H2O2 + 5 NADH + octanoyl-CoA in the mitochondria. Beta Oxidation of Fatty Acid (EC 4.2.1.74), encoded by ACADM or ACADS.
- CoA + FAD + gamma-linolenoyl-CoA + H2O + NAD+ -> acetyl-CoA + FADH2 + H+ + NADH + 4,7,10-Hexadecatrienoyl Coenzyme A in the mitochondria. Fatty Acid Beta Oxidation (C18:3->C16:3), Mitochondrial, encoded by ACADVL and HADHA and HADHB. PMID 20195903, 20490924, 17143551.
- FAD + 4,7,10-Hexadecatrienoyl Coenzyme A -> FADH2 + 2,4,7,10-Hexadecatetraenoyl Coenzyme A in the mitochondria. Fatty Acid Beta Oxidation (C16:3->C16:4), Mitochondrial, encoded by ACADVL. PMID 17374501.
- H+ + NADPH + 2,4,7,10-Hexadecatetraenoyl Coenzyme A -> NADP+ + 3,7,10-Hexadecatrienoyl Coenzyme A in the mitochondria. Fatty Acid Beta Oxidation (C16:4->C16:3), Mitochondrial, encoded by DECR1. PMID 7818482.
- 3,7,10-Hexadecatrienoyl Coenzyme A -> 2,7,10-Hexadecatrienoyl Coenzyme A in the mitochondria. Isomerization (C16:3), Mitochondrial, encoded by ECI1. PMID 15351645.
- CoA + H2O + NAD+ + 2,7,10-Hexadecatrienoyl Coenzyme A -> acetyl-CoA + H+ + NADH + 5,8-Tetradecadienoyl Coenzyme A in the mitochondria. Fatty Acid Beta Oxidation (C16:3->C14:2), Mitochondrial, encoded by HADHA and HADHB. PMID 20195903, 20490924, 17143551.
- CoA + FAD + H2O + NAD+ + 5,8-Tetradecadienoyl Coenzyme A -> acetyl-CoA + FADH2 + H+ + NADH + 3,6-Dodecadienoyl Coenzyme A in the mitochondria. Fatty Acid Beta Oxidation (C14:2->C12:2), Mitochondrial, encoded by ACADVL and HADHA and HADHB. PMID 20195903, 20490924, 17143551.
- 3,6-Dodecadienoyl Coenzyme A -> 2,6-Dodecadienoyl Coenzyme A in the mitochondria. Isomerization (C12:2), Mitochondrial, encoded by ECI1. PMID 15351645.
- CoA + H2O + NAD+ + 2,6-Dodecadienoyl Coenzyme A -> 4-cis-decenoyl-CoA + acetyl-CoA + H+ + NADH in the mitochondria. Fatty Acid Beta Oxidation (C12:2->C10:1), Mitochondrial, encoded by ECHS1 and HADH and ACAA2. PMID 20195903, 20490924, 17143551.
- 4-cis-decenoyl-CoA + O2 -> 2-trans-4-cis-decadienoyl-CoA + H2O2 in the mitochondria. Acyl Coenzyme A Oxidase (EC 1.3.3.6), encoded by ACOX1. PMID 11356164, 7775433.
- 2-trans-4-cis-decadienoyl-CoA + H+ + NADPH -> NADP+ + trans-3-decenoyl-CoA in the mitochondria. Reduction (C10:2->C10:1), Mitochondrial, encoded by DECR1. PMID 7818482.
- (8Z,11Z,14Z,17Z)-eicosatetraenoyl-CoA + CoA + FAD + H2O + NAD+ -> (6Z,9Z,12Z,15Z)-octadecatetraenoyl-CoA + acetyl-CoA + FADH2 + H+ + NADH in the mitochondria. Beta Oxidation Fatty Acid (EC 4.2.1.74), encoded by ACADM or ACADS.
- (6Z,9Z,12Z,15Z)-octadecatetraenoyl-CoA + 5 CoA + FAD + 5 H2O + 5 NAD+ -> 5 acetyl-CoA + FADH2 + 5 H+ + 5 NADH + octanoyl-CoA in the mitochondria. Beta Oxidation of Fatty Acid (EC 4.2.1.74), encoded by ACADM or ACADS.
- (6Z,9Z,12Z,15Z)-octadecatetraenoyl-CoA + CoA + FAD + H2O + NAD+ -> acetyl-CoA + FADH2 + H+ + NADH + 4,7,10,13-Hexadecatetraenoyl Coenzyme A in the mitochondria. Fatty Acid Beta Oxidation (C18:4->C16:4), Mitochondrial, encoded by ACADVL and HADHA and HADHB. PMID 20195903, 20490924, 17143551.
- FAD + 4,7,10,13-Hexadecatetraenoyl Coenzyme A -> FADH2 + 2,4,7,10,13-Hexadecapentaenoyl Coenzyme A in the mitochondria. Fatty Acid Beta Oxidation (C16:4->C16:5), Mitochondrial, encoded by ACADVL. PMID 17374501.
- H+ + NADPH + 2,4,7,10,13-Hexadecapentaenoyl Coenzyme A -> NADP+ + 3,7,10,13-Hexadecatetraenoyl Coenzyme A in the mitochondria. Fatty Acid Beta Oxidation (C16:5->C16:4), Mitochondrial, encoded by DECR1. PMID 7818482.
- 3,7,10,13-Hexadecatetraenoyl Coenzyme A -> 2,7,10,13-Hexadecatetraenoyl Coenzyme A in the mitochondria. Isomerization (C16:4), Mitochondrial, encoded by ECI1. PMID 15351645.
- CoA + H2O + NAD+ + 2,7,10,13-Hexadecatetraenoyl Coenzyme A -> acetyl-CoA + H+ + NADH + 5,8,11-Tetradecatrienoyl Coenzyme A in the mitochondria. Fatty Acid Beta Oxidation (C16:4->C14:3), Mitochondrial, encoded by HADHA and HADHB. PMID 20195903, 20490924, 17143551.
- (7Z,10Z,13Z,16Z)-docosatetraenoyl-CoA + CoA + FAD + H2O + NAD+ -> acetyl-CoA + arachidonyl-CoA + FADH2 + H+ + NADH in the mitochondria. Beta Oxidation of Long Chain Fatty Acid (EC 4.2.1.74), encoded by ACADM or ACADS.
- arachidonyl-CoA + 9 CoA + 5 FAD + 9 H2O + 9 NAD+ -> 10 acetyl-CoA + 5 FADH2 + 9 H+ + 9 NADH in the mitochondria. Beta Oxidation of Long Chain Fatty Acid (EC 1.3.99.3), encoded by ACADM or ACADS. PMID 2565344, 3035565.
- (4Z,7Z,10Z,13Z,16Z)-docosapentaenoyl-CoA + CoA + H2O + NAD+ + O2 -> (5Z,8Z,11Z,14Z,17Z)-eicosapentaenoyl-CoA + acetyl-CoA + H+ + H2O2 + NADH in the mitochondria. Beta Oxidation of Long Chain Fatty Acid (EC 4.2.1.74), encoded by ACADM or ACADS.
- (5Z,8Z,11Z,14Z,17Z)-eicosapentaenoyl-CoA + CoA + H2O + NAD+ -> (6Z,9Z,12Z,15Z)-octadecatetraenoyl-CoA + acetyl-CoA + H+ + NADH in the mitochondria. Beta Oxidation of Fatty Acid (EC 4.2.1.74), encoded by ACADM or ACADS.
- (4Z,7Z,10Z,13Z,16Z,19Z)-docosahexaenoyl-CoA + CoA + H2O + NAD+ -> (5Z,8Z,11Z,14Z,17Z)-eicosapentaenoyl-CoA + acetyl-CoA + H+ + NADH in the mitochondria. Beta Oxidation of Long Chain Fatty Acid (EC 4.2.1.74), encoded by ACADM or ACADS. PMID 2565344, 3035565.
- (15Z)-tetracosenoyl-CoA + 3 CoA + 3 H2O + 3 NAD+ + 3 O2 -> 3 acetyl-CoA + 3 H+ + 3 H2O2 + 3 NADH + oleoyl-CoA in the peroxisome. Beta Oxidation of Long Chain Fatty Acid (EC 4.2.1.74), encoded by (ACAA1 and HSD17B4 and ACOX1) or (ACAA1 and EHHADH and ACOX1).
- 3-oxo-all-cis-6,9,12,15,18-tetracosapentaenoyl-CoA + CoA + 2 H+ <-> acetyl-CoA + (7Z,10Z,13Z,16Z)-docosatetraenoyl-CoA in the peroxisome. Acetyl Coenzyme A C-Acyltransferase (EC 2.3.1.16), encoded by ACAA1. PMID 11734209.
- CoA + H2O + NAD+ + O2 + (7Z,10Z,13Z,16Z)-docosatetraenoyl-CoA -> acetyl-CoA + arachidonyl-CoA + H+ + H2O2 + NADH in the peroxisome. Beta Oxidation of Long Chain Fatty Acid (EC 4.2.1.74), encoded by (ACAA1 and HSD17B4 and ACOX1) or (ACAA1 and EHHADH and ACOX1).
- arachidonyl-CoA + L-carnitine -> CoA + arachidonyl-carnitine in the peroxisome. Palmitoyl Coenzyme A:L-Carnitine O-Palmitoyltransferase (EC 2.3.1.21), encoded by CPT1A and CPT2. PMID 1735445, 1988962, 2355017, 6361812, 7892212. Closed in the default model.
- (9Z,12Z,15Z,18Z)-tetracosatetraenoyl-CoA + CoA + H2O + NAD+ + O2 -> acetyl-CoA + H+ + H2O2 + NADH + (7Z,10Z,13Z,16Z)-docosatetraenoyl-CoA in the peroxisome. Beta Oxidation of Long Chain Fatty Acid (EC 4.2.1.74), encoded by (ACAA1 and HSD17B4 and ACOX1) or (ACAA1 and EHHADH and ACOX1).
- (9Z,12Z,15Z,18Z,21Z)-tetracosapentaenoyl-CoA + CoA + H2O + NAD+ + O2 -> acetyl-CoA + H+ + H2O2 + NADH + (7Z,10Z,13Z,16Z,19Z)-docosapentaenoyl-CoA in the peroxisome. Beta Oxidation of Long Chain Fatty Acid (EC 4.2.1.74), encoded by (ACAA1 and HSD17B4 and ACOX1) or (ACAA1 and EHHADH and ACOX1).
- (6Z,9Z,12Z,15Z,18Z)-tetracosapentaenoyl-CoA + CoA + H2O + NAD+ + O2 -> (4Z,7Z,10Z,13Z,16Z)-docosapentaenoyl-CoA + acetyl-CoA + H+ + H2O2 + NADH in the peroxisome. Beta Oxidation of Long Chain Fatty Acid (EC 4.2.1.74), encoded by (ACAA1 and HSD17B4 and ACOX1) or (ACAA1 and EHHADH and ACOX1).
- (4Z,7Z,10Z,13Z,16Z)-docosapentaenoyl-CoA + CoA + H2O + NAD+ + O2 -> acetyl-CoA + H+ + H2O2 + NADH + (5Z,8Z,11Z,14Z,17Z)-eicosapentaenoyl-CoA in the peroxisome. Beta Oxidation of Long Chain Fatty Acid (EC 4.2.1.74), encoded by (ACAA1 and HSD17B4 and ACOX1) or (ACAA1 and EHHADH and ACOX1).
- CoA + H2O + NAD+ + (5Z,8Z,11Z,14Z,17Z)-eicosapentaenoyl-CoA -> acetyl-CoA + H+ + NADH + (6Z,9Z,12Z,15Z)-octadecatetraenoyl-CoA in the peroxisome. Beta Oxidation of Long Chain Fatty Acid (EC 4.2.1.74), encoded by (ACAA1 and EHHADH and ACOX1) or (ACAA1 and HSD17B4 and ACOX1).
- 5 CoA + 5 H2O + 5 NAD+ + O2 + (6Z,9Z,12Z,15Z)-octadecatetraenoyl-CoA -> 5 acetyl-CoA + 5 H+ + H2O2 + 5 NADH + octanoyl-CoA in the peroxisome. Beta Oxidation of Long Chain Fatty Acid (EC 4.2.1.74), encoded by (ACAA1 and HSD17B4 and ACOX1) or (ACAA1 and EHHADH and ACOX1).
- CoA + H2O + NAD+ + O2 + octanoyl-CoA -> acetyl-CoA + H+ + H2O2 + hexanoyl-CoA + NADH in the peroxisome. Fatty Acid Beta Oxidation (C8->C6), Peroxisomal, encoded by ACAA1 and EHHADH and HSD17B4 and ACOX1. PMID 11411544.
- CoA + H2O + hexanoyl-CoA + NAD+ + O2 -> acetyl-CoA + butyryl-CoA + H+ + H2O2 + NADH in the peroxisome. Fatty Acid Beta Oxidation (C6->C4), Peroxisomal, encoded by ACAA1 and EHHADH and HSD17B4 and ACOX1. PMID 11356164.
- H2O + hexanoyl-CoA -> CoA + H+ + Hexanoate (N-C6:0) in the peroxisome. Acylcoa Hydrolase, Peroxisome, no gene assigned. Closed in the default model.
- CoA + H2O + NAD+ + O2 + (6Z,9Z,12Z,15Z)-octadecatetraenoyl-CoA -> acetyl-CoA + H+ + H2O2 + NADH + 4,7,10,13-Hexadecatetraenoyl Coenzyme A in the peroxisome. Fatty Acid Beta Oxidation (C18:4->C16:4), Peroxisomal, encoded by ACAA1 and EHHADH and HSD17B4 and ACOX1. PMID 20558530.
- O2 + 4,7,10,13-Hexadecatetraenoyl Coenzyme A -> H2O2 + 2,4,7,10,13-Hexadecapentaenoyl Coenzyme A in the peroxisome. Fatty Acid Beta Oxidation (C16:4->C16:5), Peroxisomal, encoded by ACOX1. PMID 18536048, 17458872.
- H+ + NADPH + 2,4,7,10,13-Hexadecapentaenoyl Coenzyme A -> NADP+ + 3,7,10,13-Hexadecatetraenoyl Coenzyme A in the peroxisome. Fatty Acid Beta Oxidation (C16:5->C16:4), Peroxisomal, encoded by DECR2. PMID 11514237.
- 3,7,10,13-Hexadecatetraenoyl Coenzyme A -> 2,7,10,13-Hexadecatetraenoyl Coenzyme A in the peroxisome. Isomerization (C16:4), Peroxisomal, encoded by EHHADH or ECI2. PMID 1495956, 2303409, 10419495, 3582650.
- CoA + H2O + NAD+ + 2,7,10,13-Hexadecatetraenoyl Coenzyme A -> acetyl-CoA + H+ + NADH + 5,8,11-Tetradecatrienoyl Coenzyme A in the peroxisome. Fatty Acid Beta Oxidation (C16:4->C14:3), Peroxisomal, encoded by ACAA1 and EHHADH and HSD17B4. PMID 7876265, 20558530.
- CoA + H2O + NAD+ + O2 + 5,8,11-Tetradecatrienoyl Coenzyme A -> acetyl-CoA + H+ + H2O2 + NADH + 3,6,9-Dodecatrienoyl Coenzyme A in the peroxisome. Fatty Acid Beta Oxidation (C14:3->C12:3), Peroxisomal, encoded by ACAA1 and EHHADH and HSD17B4 and ACOX1. PMID 20558530.
- 3,6,9-Dodecatrienoyl Coenzyme A -> 2,6,9-Dodecatrienoyl Coenzyme A in the peroxisome. Isomerization (C12:3), Peroxisomal, encoded by EHHADH or ECI2. PMID 1495956, 2303409, 10419495, 3582650.
- CoA + H2O + NAD+ + 2,6,9-Dodecatrienoyl Coenzyme A -> acetyl-CoA + H+ + NADH + 4,7-Decadienoyl Coenzyme A in the peroxisome. Fatty Acid Beta Oxidation (C12:3->C10:2), Peroxisomal, encoded by ACAA1 and EHHADH and HSD17B4. PMID 20558530, 20064629.
- O2 + 4,7-Decadienoyl Coenzyme A -> H2O2 + 2,4,7-Decatrienoyl Coenzyme A in the peroxisome. Fatty Acid Beta Oxidation (C10:2->C10:3), Peroxisomal, encoded by ACOX1. PMID 18536048, 17458872.
- H+ + NADPH + 2,4,7-Decatrienoyl Coenzyme A -> NADP+ + 3,7-Decadienoyl Coenzyme A in the peroxisome. Fatty Acid Beta Oxidation (C10:3->C10:2), Peroxisomal, encoded by DECR2. PMID 11514237.
- 3,7-Decadienoyl Coenzyme A -> 2,7-Decadienoyl Coenzyme A in the peroxisome. Isomerization (C10:2), Peroxisomal, encoded by EHHADH or ECI2. PMID 1495956, 2303409, 10419495, 3582650.
- CoA + H2O + NAD+ + 2,7-Decadienoyl Coenzyme A -> acetyl-CoA + H+ + NADH + 5-Octenoyl Coenzyme A in the peroxisome. Fatty Acid Beta Oxidation (C10:2->C8:1), Peroxisomal, encoded by ACAA1 and EHHADH and HSD17B4. PMID 20558530.
- CoA + H2O + NAD+ + O2 + 5-Octenoyl Coenzyme A -> acetyl-CoA + H+ + H2O2 + NADH + 3-Hexenoyl Coenzyme A in the peroxisome. Fatty Acid Beta Oxidation (C8:1->C6:1), Peroxisomal, encoded by ACAA1 and EHHADH and HSD17B4 and ACOX1. PMID 20558530.
- 3-Hexenoyl Coenzyme A -> (2E)-hexenoyl-CoA in the peroxisome. Isomerization (C6:1), Peroxisomal, encoded by EHHADH or ECI2. PMID 1495956, 2303409, 10419495, 3582650.
- (2E)-hexenoyl-CoA + CoA + H2O + NAD+ -> acetyl-CoA + butyryl-CoA + H+ + NADH in the peroxisome. Fatty Acid Beta Oxidation (C6:1->C4:0), Peroxisomal, encoded by ACAA1 and EHHADH and HSD17B4. PMID 20064629.
- (4Z,7Z,10Z,13Z,16Z)-docosapentaenoyl-CoA + O2 -> H2O2 + 2,4,7,10,13,16-Docosahexenoyl Coenzyme A in the peroxisome. Fatty Acid Beta Oxidation (C22:5->C22:6), Peroxisomal, encoded by ACOX1. PMID 18536048, 17458872.
- H+ + NADPH + 2,4,7,10,13,16-Docosahexenoyl Coenzyme A -> NADP+ + 3,7,10,13,16-Docosapentenoyl Coenzyme A in the peroxisome. Fatty Acid Beta Oxidation (C22:6->C22:5), Peroxisomal, encoded by DECR2. PMID 11514237.
- 3,7,10,13,16-Docosapentenoyl Coenzyme A -> 2,7,10,13,16-Docosapentenoyl Coenzyme A in the peroxisome. Isomerization (C22:5), Peroxisomal, encoded by EHHADH or ECI2. PMID 1495956, 2303409, 10419495, 3582650.
- CoA + H2O + NAD+ + 2,7,10,13,16-Docosapentenoyl Coenzyme A -> acetyl-CoA + H+ + NADH + 5,8,11,14-Eicosatetraenoyl Coenzyme A in the peroxisome. Fatty Acid Beta Oxidation (C22:5->C20:4), Peroxisomal, encoded by ACAA1 and EHHADH and HSD17B4. PMID 20064629.
- O2 + 5,8,11,14-Eicosatetraenoyl Coenzyme A -> H2O2 + 2,5,8,11,14-Eicosapentaenoyl Coenzyme A in the peroxisome. Fatty Acid Beta Oxidation (C20:4->C20:5), Peroxisomal, encoded by ACOX1. PMID 18536048, 17458872.
- CoA + H2O + NAD+ + 2,5,8,11,14-Eicosapentaenoyl Coenzyme A -> acetyl-CoA + H+ + NADH + 3,6,9,12-Octadecatetraenoyl Coenzyme A in the peroxisome. Fatty Acid Beta Oxidation (C20:5->C18:4), Peroxisomal, encoded by ACAA1 and EHHADH and HSD17B4. PMID 20064629.
- 3,6,9,12-Octadecatetraenoyl Coenzyme A -> 2,6,9,12-Octadecatetraenoyl Coenzyme A in the peroxisome. Isomerization (C18:4), Peroxisomal, encoded by EHHADH or ECI2. PMID 1495956, 2303409, 10419495, 3582650.
- CoA + H2O + NAD+ + 2,6,9,12-Octadecatetraenoyl Coenzyme A -> acetyl-CoA + H+ + NADH + 4,7,10-Hexadecatrienoyl Coenzyme A in the peroxisome. Fatty Acid Beta Oxidation (C18:4->C16:3), Peroxisomal, encoded by ACAA1 and EHHADH and HSD17B4. PMID 20064629.
- O2 + 4,7,10-Hexadecatrienoyl Coenzyme A -> H2O2 + 2,4,7,10-Hexadecatetraenoyl Coenzyme A in the peroxisome. Fatty Acid Beta Oxidation (C16:3->C16:4), Peroxisomal, encoded by ACOX1. PMID 18536048, 17458872.
- H+ + NADPH + 2,4,7,10-Hexadecatetraenoyl Coenzyme A -> NADP+ + 3,7,10-Hexadecatrienoyl Coenzyme A in the peroxisome. Fatty Acid Beta Oxidation (C16:4->C16:3), Peroxisomal, encoded by DECR2. PMID 11514237.
- 3,7,10-Hexadecatrienoyl Coenzyme A -> 2,7,10-Hexadecatrienoyl Coenzyme A in the peroxisome. Isomerization (C16:3), Peroxisomal, encoded by EHHADH or ECI2. PMID 1495956, 2303409, 10419495, 3582650.
- CoA + H2O + NAD+ + 2,7,10-Hexadecatrienoyl Coenzyme A -> acetyl-CoA + H+ + NADH + 5,8-Tetradecadienoyl Coenzyme A in the peroxisome. Fatty Acid Beta Oxidation (C16:3->C14:2), Peroxisomal, encoded by ACAA1 and EHHADH and HSD17B4. PMID 20558530.
- CoA + H2O + NAD+ + O2 + 5,8-Tetradecadienoyl Coenzyme A -> acetyl-CoA + H+ + H2O2 + NADH + 3,6-Dodecadienoyl Coenzyme A in the peroxisome. Fatty Acid Beta Oxidation (C14:2->C12:2), Peroxisomal, encoded by ACAA1 and EHHADH and HSD17B4 and ACOX1. PMID 20558530.
- 3,6-Dodecadienoyl Coenzyme A -> 2,6-Dodecadienoyl Coenzyme A in the peroxisome. Isomerization (C12:2), Peroxisomal, encoded by EHHADH or ECI2. PMID 1495956, 2303409, 10419495, 3582650.
- CoA + H2O + NAD+ + 2,6-Dodecadienoyl Coenzyme A -> 4-cis-decenoyl-CoA + acetyl-CoA + H+ + NADH in the peroxisome. Fatty Acid Beta Oxidation (C12:2->C10:1), Peroxisomal, encoded by ACAA1 and EHHADH and HSD17B4. PMID 20558530.
- 4-cis-decenoyl-CoA + FAD -> 2-trans-4-cis-decadienoyl-CoA + FADH2 in the peroxisome. RE1519X (EC 1.3.99.13), encoded by ACOX3 or ACOX1. PMID 10407780, 11356167, 8973539.
- 2-trans-4-cis-decadienoyl-CoA + H+ + NADPH -> NADP+ + trans-3-decenoyl-CoA in the peroxisome. Fatty Acid Beta Oxidation (C10:2->C10:1), Peroxisomal, encoded by DECR2. PMID 11514237.
- 4-cis-decenoyl-CoA + O2 -> 2-trans-4-cis-decadienoyl-CoA + H2O2 in the peroxisome. Fatty Acid Beta Oxidation (C10:1->C10:2), Peroxisomal, encoded by ACOX1. PMID 18536048, 17458872.
- (6Z,9Z,12Z,15Z,18Z,21Z)-tetracosahexaenoyl-CoA + CoA + H2O + NAD+ + O2 -> (4Z,7Z,10Z,13Z,16Z,19Z)-docosahexaenoyl-CoA + acetyl-CoA + H+ + H2O2 + NADH in the peroxisome. Beta Oxidation of Long Chain Fatty Acid (EC 4.2.1.74), encoded by (ACAA1 and HSD17B4 and ACOX1) or (ACAA1 and EHHADH and ACOX1).
- (4Z,7Z,10Z,13Z,16Z,19Z)-docosahexaenoyl-CoA + CoA + H2O + NAD+ -> acetyl-CoA + H+ + NADH + (5Z,8Z,11Z,14Z,17Z)-eicosapentaenoyl-CoA in the peroxisome. Beta Oxidation of Long Chain Fatty Acid (EC 4.2.1.74), encoded by (ACAA1 and HSD17B4 and ACOX1) or (ACAA1 and EHHADH and ACOX1).
- CoA + H2O + hexacosanoyl-CoA + NAD+ + O2 -> acetyl-CoA + H+ + H2O2 + NADH + tetracosanoyl-CoA in the peroxisome. Beta Oxidation of Long Chain Fatty Acid (EC 4.2.1.74), encoded by (ACAA1 and HSD17B4 and ACOX1) or (ACAA1 and EHHADH and ACOX1).
- 2 CoA + 2 H2O + 2 NAD+ + 2 O2 + tetracosanoyl-CoA -> 2 acetyl-CoA + eicosanoyl-CoA + 2 H+ + 2 H2O2 + 2 NADH in the peroxisome. Beta Oxidation of Long Chain Fatty Acid (EC 4.2.1.74), encoded by (ACAA1 and HSD17B4 and ACOX1) or (ACAA1 and EHHADH and ACOX1).
- CoA + eicosanoyl-CoA + H2O + NAD+ + O2 -> acetyl-CoA + H+ + H2O2 + NADH + stearoyl-CoA in the peroxisome. Beta Oxidation of Long Chain Fatty Acid (EC 4.2.1.74), encoded by (ACAA1 and HSD17B4 and ACOX1) or (ACAA1 and EHHADH and ACOX1).
- CoA + H2O + NAD+ + O2 + stearoyl-CoA -> acetyl-CoA + H+ + H2O2 + NADH + palmitoyl-CoA in the peroxisome. Beta Oxidation of Long Chain Fatty Acid (EC 2.3.1.16), encoded by (ACAA1 and HSD17B4 and ACOX1) or (ACAA1 and EHHADH and ACOX1).
- 4 CoA + 4 H2O + 4 NAD+ + 4 O2 + palmitoyl-CoA -> 4 acetyl-CoA + 4 H+ + 4 H2O2 + 4 NADH + octanoyl-CoA in the peroxisome. Beta Oxidation of Long Chain Fatty Acid (EC 4.2.1.74), encoded by (ACAA1 and HSD17B4 and ACOX1) or (ACAA1 and EHHADH and ACOX1).
- L-carnitine + palmitoyl-CoA <-> CoA + L-palmitoylcarnitine in the peroxisome. Palmitoyl Coenzyme A:L-Carnitine O-Palmitoyltransferase (EC 2.3.1.21), encoded by CPT1A and CPT2. PMID 1735445, 1988962, 2355017, 6361812, 7892212.
- CoA + H2O + NAD+ + O2 + palmitoyl-CoA -> acetyl-CoA + H+ + H2O2 + myristoyl-CoA + NADH in the peroxisome. Fatty Acid Beta Oxidation (C16->C14), Peroxisomal, encoded by ACAA1 and EHHADH and HSD17B4 and ACOX1. PMID 11411544, 7876265.
- CoA + H2O + myristoyl-CoA + NAD+ + O2 -> acetyl-CoA + H+ + H2O2 + lauroyl-CoA + NADH in the peroxisome. Fatty Acid Beta Oxidation (C14->C12), Peroxisomal, encoded by ACAA1 and EHHADH and HSD17B4 and ACOX1. PMID 11411544.
- CoA + H2O + lauroyl-CoA + NAD+ + O2 -> acetyl-CoA + decanoyl-CoA + H+ + H2O2 + NADH in the peroxisome. Fatty Acid Beta Oxidation (C12->C10), Peroxisomal, encoded by ACAA1 and EHHADH and HSD17B4 and ACOX1. PMID 11411544.
- CoA + decanoyl-CoA + H2O + NAD+ + O2 -> acetyl-CoA + H+ + H2O2 + NADH + octanoyl-CoA in the peroxisome. Fatty Acid Beta Oxidation (C10->C8), Peroxisomal, encoded by ACAA1 and EHHADH and HSD17B4 and ACOX1. PMID 11411544.
- CoA + H2O + NAD+ + O2 + tetracosanoyl-CoA -> acetyl-CoA + docosanoyl-CoA + H+ + H2O2 + NADH in the peroxisome. Fatty Acid Beta Oxidation (C24->C22), Peroxisomal, encoded by ACAA1 and EHHADH and HSD17B4 and ACOX1. PMID 2117919.
- CoA + docosanoyl-CoA + H2O + NAD+ + O2 -> acetyl-CoA + eicosanoyl-CoA + H+ + H2O2 + NADH in the peroxisome. Fatty Acid Beta Oxidation (C22->C20), Peroxisomal, encoded by ACAA1 and EHHADH and HSD17B4 and ACOX1. PMID 11124748.
- heptadecanoylcarnitine [cytosol] <-> heptadecanoylcarnitine [mitochondria]. Heptadecanoate Transport into the Mitochondria (EC 1.1.1.88), encoded by SLC25A20. PMID 14598172.
- cholesterol + PC-LD pool -> cholesterol-ester pool + 2-lysolecithin pool in the extracellular. Lecithin-Cholesterol Acyltransferase (EC 2.3.1.43), encoded by LCAT. PMID 11435418, 11966470.
- (6Z,9Z)-octadecadienoylcarnitine [cytosol] <-> (6Z,9Z)-octadecadienoylcarnitine [mitochondria]. Transport into the Mitochondria (Carnitine) (EC 4.4.1.5), encoded by SLC25A20.
- linoleic-carnitine [cytosol] <-> linoleic-carnitine [mitochondria]. Transport into the Mitochondria (Carnitine), encoded by SLC25A20.
- gamma-linolenoylcarnitine [cytosol] <-> gamma-linolenoylcarnitine [mitochondria]. Transport into the Mitochondria (Carnitine), encoded by SLC25A20.
- O-propanoylcarnitine [peroxisome] -> O-propanoylcarnitine [cytosol]. Transport into the Cytosol from Peroxisome (Carnitine), no gene assigned. PMID 7654220.
- O-propanoylcarnitine [cytosol] <-> O-propanoylcarnitine [mitochondria]. Transport into the Mitochondria from Cytosol (Carnitine), encoded by SLC25A20. PMID 7654220.
- pentadecanoylcarnitine [cytosol] <-> pentadecanoylcarnitine [mitochondria]. Pentadecanoate Transport into the Mitochondria (EC 4.2.1.17), encoded by SLC25A20. PMID 14598172.
- (6Z,9Z,12Z,15Z)-octadecatetraenoylcarnitine [cytosol] <-> (6Z,9Z,12Z,15Z)-octadecatetraenoylcarnitine [mitochondria]. Transport into the Mitochondria (Carnitine) (EC 2.4.99.7), encoded by SLC25A20.
- (9Z,12Z,15Z,18Z,21Z)-tetracosapentaenoylcarnitine [cytosol] <-> (9Z,12Z,15Z,18Z,21Z)-tetracosapentaenoylcarnitine [mitochondria]. Transport into the Mitochondria (Carnitine), encoded by SLC25A20.
- (6Z,9Z,12Z,15Z,18Z)-tetracosapentaenoylcarnitine [cytosol] <-> (6Z,9Z,12Z,15Z,18Z)-tetracosapentaenoylcarnitine [mitochondria]. Transport into the Mitochondria (Carnitine) (EC 3.6.1.15), encoded by SLC25A20.
- (9Z,12Z,15Z,18Z)-tetracosatetraenoylcarnitine [cytosol] <-> (9Z,12Z,15Z,18Z)-tetracosatetraenoylcarnitine [mitochondria]. Transport into the Mitochondria (Carnitine), encoded by SLC25A20.
- (5Z,8Z,11Z,14Z,17Z)-eicosapentaenoylcarnitine [cytosol] <-> (5Z,8Z,11Z,14Z,17Z)-eicosapentaenoylcarnitine [mitochondria]. Transport into the Mitochondria (Carnitine) (EC 1.11.1.7), encoded by SLC25A20.
- tetradecenoylcarnitine(5) [cytosol] <-> tetradecenoylcarnitine(5) [mitochondria]. Transport into the Mitochondria (Carnitine) (EC 2.7.1.28), encoded by SLC25A20.
- L-carnitine + linoleoyl-CoA -> CoA + linoleic-carnitine in the peroxisome. Palmitoyl Coenzyme A:L-Carnitine O-Palmitoyltransferase (EC 2.3.1.21), encoded by CPT1A and CPT2. PMID 1735445, 1988962, 2355017, 6361812, 7892212. Closed in the default model.
- ATP + CoA + palmitolate -> AMP + PPi + (2E)-hexadecenoyl-CoA in the endoplasmic reticulum. Long-Chain-Fatty-Acid---Coa Ligase (EC 6.2.1.3), encoded by ACSL4 or ACSL3 or ACSBG2 or SLC27A2 or ACSL1 or ACSL6 or ACSL5. PMID 8584017.
- ATP + CoA + palmitolate -> AMP + PPi + (2E)-hexadecenoyl-CoA in the cytosol. Long-Chain-Fatty-Acid---Coa Ligase (EC 6.2.1.3), encoded by ACSL4 or ACSL3 or ACSBG2 or SLC27A2 or ACSL1 or ACSL6 or ACSL5. PMID 8584017.
- ATP + CoA + 8 H+ + stearidonic acid -> AMP + PPi + stearoyl-CoA in the endoplasmic reticulum. Long-Chain-Fatty-Acid---Coa Ligase (EC 6.2.1.3), encoded by ACSL4 or ACSL3 or ACSBG2 or SLC27A2 or ACSL1 or ACSL6 or ACSL5. PMID 8584017.
- ATP + CoA + linolenate -> AMP + gamma-linolenoyl-CoA + PPi in the endoplasmic reticulum. Long-Chain-Fatty-Acid---Coa Ligase (EC 6.2.1.3), encoded by ACSL4 or ACSL3 or ACSBG2 or SLC27A2 or ACSL1 or ACSL6 or ACSL5. PMID 8584017.
- 3-oxooleoyl-CoA + CoA -> acetyl-CoA + palmitoleoyl-CoA in the mitochondria. Long-Chain-Acyl Coenzyme A Dehydrogenase (EC 2.3.1.86), encoded by (HADHB and ACAA2) or (ACAA1 and HADHB).
- FAD + linoleoyl-CoA <-> FADH2 + trans,cis,cis-2,9,12-octadecatrienoyl-CoA in the peroxisome. RE1516X (EC 1.3.99.13), encoded by ACOX3 or ACOX1. PMID 10407780, 11356167, 8973539.
- cis,cis-palmito-7,10-dienoyl-CoA + FAD <-> FADH2 + trans,cis,cis-2,7,10-hexadecatrienoyl-CoA in the peroxisome. RE1517X (EC 1.3.99.13), encoded by ACOX3 or ACOX1. PMID 10407780, 11356167, 8973539.
- cis,cis-myristo-5,8-dienoyl-CoA + FAD <-> FADH2 + trans-2-cis,cis-5,8-tetradecatrienoyl-CoA in the peroxisome. RE1518X (EC 1.3.99.13), encoded by ACOX3 or ACOX1. PMID 10407780, 11356167, 8973539.
- ATP + CoA + palmitolate -> AMP + palmitoleoyl-CoA + PPi in the mitochondria. Long-Chain-Fatty-Acid- Coenzyme A Ligase (EC 6.2.1.3), encoded by ACSL4 or ACSL3 or ACSL1 or ACSL6 or ACSL5. PMID 10479480, 9784915.
- FAD + palmitoleoyl-CoA <-> FADH2 + trans,cis-hexadeca-2,9-dienoyl-CoA in the peroxisome. RE2913X (EC 1.3.99.3), encoded by ACOX3 or ACOX1. PMID 1047780, 11135616, 8973539.
- (7Z)-tetradecenoyl-CoA + FAD <-> FADH2 + trans,cis-myristo-2,7-dienoyl-CoA in the peroxisome. RE2914X (EC 1.3.99.3), encoded by ACOX3 or ACOX1. PMID 1047780, 11135616, 8973539.
- cis,cis-myristo-5,8-dienoyl-CoA + O2 -> H2O2 + trans-2-cis,cis-5,8-tetradecatrienoyl-CoA in the mitochondria. Acyl Coenzyme A Oxidase (EC 1.3.3.6), encoded by ACOX1. PMID 10407780, 7775433.
- trans-2-cis,cis-5,8-tetradecatrienoyl-CoA <-> (3E,5Z,8Z)-Tetradecatrienoyl Coenzyme A in the mitochondria. Dodecenoyl Coenzyme A Isomerase (EC 5.3.3.8), encoded by EHHADH or ECI1 or ECI2. PMID 10407780, 7775433.
- (3E,5Z,8Z)-Tetradecatrienoyl Coenzyme A <-> Trans-2-Cis,Cis-4,8-Tetradecatrienoyl Coenzyme A in the mitochondria. RE3000M (EC 2.3.1.16), encoded by ECH1. PMID 10407780, 7775433.
- H+ + NADPH + Trans-2-Cis,Cis-4,8-Tetradecatrienoyl Coenzyme A <-> NADP+ + Trans-3-Cis-8-Tetradecadienoyl Coenzyme A in the mitochondria. 2,4-Dienoyl Coenzyme A Reductase (NADPH) (EC 1.3.1.34), encoded by DECR1. PMID 10407780, 7775433.
- Trans-2-Cis-8-Tetradecadienoyl Coenzyme A <-> Trans-3-Cis-8-Tetradecadienoyl Coenzyme A in the mitochondria. Dodecenoyl Coenzyme A Isomerase (EC 5.3.3.8), encoded by EHHADH or ECI1 or ECI2. PMID 10407780, 7775433.
- H2O + Trans-2-Cis-8-Tetradecadienoyl Coenzyme A <-> (3S)-3-Hydroxy-Cis-8-Tetradecenoyl Coenzyme A in the mitochondria. Enoyl Coenzyme A Hydratase (EC 4.2.1.17), encoded by HADHA or EHHADH or ECHS1 or HADHB. PMID 10407780, 7775433.
- NAD+ + (3S)-3-Hydroxy-Cis-8-Tetradecenoyl Coenzyme A <-> H+ + NADH + 3-Oxo-Cis-8-Tetradecenoyl Coenzyme A in the mitochondria. 3-Hydroxyacyl Coenzyme A Dehydrogenase (EC 1.1.1.35), encoded by HSD17B10 or EHHADH or HSD17B4 or HADH. PMID 10407780, 7775433.
- ATP + CoA + phytanic acid <-> AMP + PPi + 3(S)-Phytanoyl Coenzyme A in the peroxisome. Phytanate- Coenzyme A Ligase (EC 6.2.1.24), encoded by SLC27A2. PMID 11356164.
- AKG + O2 + 3(S)-Phytanoyl Coenzyme A -> CO2 + succinate + 3(S)-2-Hydroxyphytanoyl Coenzyme A in the peroxisome. Phytanoyl Coenzyme A Dioxygenase (EC 1.14.11.18), encoded by PHYH. PMID 8954107.
- 3(S)-2-Hydroxyphytanoyl Coenzyme A <-> 2(S)-pristanal + formyl-CoA in the peroxisome. RE3072X (EC 1.2.1.3), encoded by HACL1. PMID 10468558.
- 2(S)-pristanal + H2O + NAD+ <-> 2 H+ + NADH + pristanic acid in the peroxisome. Long-Chain-Aldehyde Dehydrogenase (EC 1.2.1.48), no gene assigned. PMID 11356164, 9662422.
- ATP + CoA + pristanic acid <-> (2S)-pristanoyl-CoA + AMP + PPi in the peroxisome. Long-Chain-Fatty-Acid- Coenzyme A Ligase (EC 6.2.1.3), encoded by ACSL4 or ACSL3 or SLC27A2 or ACSL1 or ACSL6 or ACSL5. PMID 11060359, 11356164.
- ATP + CoA + pristanic acid -> AMP + PPi + Pristanoyl Coenzyme A in the peroxisome. Fatty Acid Activation (C15), Peroxisomal, encoded by SLC27A2. PMID 11591435, 10198260.
- 3 CoA + 3 H2O + 3 NAD+ + 2 O2 + Pristanoyl Coenzyme A -> acetyl-CoA + 5 H+ + 2 H2O2 + 3 NADH + 2 propanoyl-CoA + 4,8-Dimethylnonanoyl Coenzyme A in the peroxisome. Peroxisomal Lumped Long Chain Fatty Acid Oxidation (EC 3.1.4.17), encoded by ACAA1 and ACOX3 and EHHADH and HSD17B4. PMID 11591435, 12814641, 15599942, 1679347, 7487879, 8188243.
- L-carnitine + 4,8-Dimethylnonanoyl Coenzyme A <-> CoA + 4,8-dimethylnonanoylcarnitine in the peroxisome. Carnitine Dimethyl Nonanoyl Transferase, Revsible, Peroxisomal (EC 2.3.1.7), encoded by CROT or CRAT. PMID 15464416, 7829107.
- H2O + Pristanoyl Coenzyme A -> CoA + H+ + pristanic acid in the peroxisome. Peroxisomal Acyl Coenzyme A Thioesterase, encoded by ACOT2. PMID 10944470. Closed in the default model.
- CoA + H2O + NAD+ + O2 + Pristanoyl Coenzyme A -> 4,8,12-trimethyltridecanoyl-CoA + H+ + H2O2 + NADH + propanoyl-CoA in the peroxisome. Fatty Acid Beta Oxidation (C15Br->C13Br), Peroxisomal, encoded by ACAA1 and ACOX3 and EHHADH and HSD17B4. PMID 11591435.
- 4,8,12-trimethyltridecanoyl-CoA + CoA + H2O + NAD+ + O2 -> acetyl-CoA + H+ + H2O2 + NADH + 2,6,10-Trimethyl Undecanoyl Coenzyme A in the peroxisome. Fatty Acid Beta Oxidation (C13Br->C11Br), Peroxisomal, encoded by ACAA1 and ACOX3 and EHHADH and HSD17B4. PMID 11591435.
- CoA + H2O + NAD+ + O2 + 2,6,10-Trimethyl Undecanoyl Coenzyme A -> H+ + H2O2 + NADH + propanoyl-CoA + 4,8-Dimethylnonanoyl Coenzyme A in the peroxisome. Fatty Acid Beta Oxidation (C11Br->C9Br), Peroxisomal, encoded by ACAA1 and ACOX3 and EHHADH and HSD17B4. PMID 11591435.
- (6Z,9Z,12Z,15Z)-octadecatetraenoyl-CoA + H+ + malonyl-CoA -> CO2 + CoA + 3-keto-eicosa-8,11,14,17-all-cis-tetraenoyl-CoA in the endoplasmic reticulum. RE3110R (EC 3.3.2.9), encoded by ELOVL5 or ELOVL1 or ELOVL6 or ELOVL2. PMID 10970790.
- H+ + NADPH + 3-keto-eicosa-8,11,14,17-all-cis-tetraenoyl-CoA <-> NADP+ + 3(S)-hydroxy-all-cis-8,11,14,17-eicosatetraenoyl-CoA in the endoplasmic reticulum. RE3112R (EC 3.1.3.59), encoded by ELOVL1. PMID 10970790.
- 3(S)-hydroxy-all-cis-8,11,14,17-eicosatetraenoyl-CoA <-> H2O + eicosa-(2E,8Z,11Z,14Z,17Z)-pentaenoyl-CoA in the endoplasmic reticulum. RE3113R, encoded by ELOVL1. PMID 10970790.
- H+ + NADPH + eicosa-(2E,8Z,11Z,14Z,17Z)-pentaenoyl-CoA <-> (8Z,11Z,14Z,17Z)-eicosatetraenoyl-CoA + NADP+ in the endoplasmic reticulum. RE3106R, encoded by ELOVL1. PMID 10970790.
- (8Z,11Z,14Z,17Z)-eicosatetraenoyl-CoA + H+ + malonyl-CoA -> CO2 + CoA + 3-oxo-docosa-10,13,16,19-all-cis-tetraenoyl-CoA in the endoplasmic reticulum. RE3170R, encoded by ELOVL5 or ELOVL1 or ELOVL6 or ELOVL2. PMID 10970790.
- H+ + NADPH + 3-oxo-docosa-10,13,16,19-all-cis-tetraenoyl-CoA <-> NADP+ + 3(S)-hydroxy-docosa-10,13,16,19-all-cis-tetraenoyl-CoA in the endoplasmic reticulum. RE3171R (EC 6.2.1.3), encoded by ELOVL1. PMID 10970790.
- 3(S)-hydroxy-docosa-10,13,16,19-all-cis-tetraenoyl-CoA <-> H2O + trans,cis,cis,cis,cis-2,10,13,16,19-docosapentaenoyl-CoA in the endoplasmic reticulum. RE3172R, encoded by ELOVL1. PMID 10970790.
- H+ + NADPH + trans,cis,cis,cis,cis-2,10,13,16,19-docosapentaenoyl-CoA <-> 10,13,16,19-docosatetraenoyl-CoA + NADP+ in the endoplasmic reticulum. RE3169R (EC 1.1.1.35), encoded by ELOVL1. PMID 10970790.
- 10,13,16,19-docosatetraenoyl-CoA + H+ + malonyl-CoA -> CO2 + CoA + 3-oxo-tetracosa-12,15,18,21-all-cis-tetraenoyl-CoA in the endoplasmic reticulum. RE3174R, encoded by ELOVL5 or ELOVL1 or ELOVL6 or ELOVL2. PMID 10970790.
- H+ + NADPH + 3-oxo-tetracosa-12,15,18,21-all-cis-tetraenoyl-CoA <-> NADP+ + 3(S)-hydroxy-tetracosa-12,15,18,21-all-cis-tetraenoyl-CoA in the endoplasmic reticulum. RE3175R, encoded by ELOVL1. PMID 10970790.
- 3(S)-hydroxy-tetracosa-12,15,18,21-all-cis-tetraenoyl-CoA <-> H2O + trans,cis,cis,cis,cis-2,12,15,18,21-tetracosapentaenoyl-CoA in the endoplasmic reticulum. RE3176R, encoded by ELOVL1. PMID 10970790.
- H+ + NADPH + trans,cis,cis,cis,cis-2,12,15,18,21-tetracosapentaenoyl-CoA <-> 12,15,18,21-tetracosatetraenoyl-CoA + NADP+ in the endoplasmic reticulum. RE3173R, encoded by ELOVL1. PMID 10970790.